Cardiolipin Biosynthesis CL(a-13:0/a-15:0/i-24:0/25:0) (SMP0413213)

Organism: Mus musculus
Category: Metabolite Pathway / Metabolic

Reactions among these elements:
1. Dihydroxyacetone phosphate + NADH => Glycerol 3-phosphate + NAD; catalyst: Glycerol-3-phosphate dehydrogenase [NAD(+)], cytoplasmic (Gpd1)
2. Anteisotridecanoyl-CoA + Glycerol 3-phosphate => Coenzyme A + LysoPA(a-13:0/0:0); catalyst: Glycerol-3-phosphate acyltransferase
3. LysoPA(a-13:0/0:0) + Anteisopentadecanoyl-CoA => PA(a-13:0/a-15:0) + Coenzyme A; catalyst: 1-Acyl-sn-glycerol-3-phosphate acyltransferase epsilon
4. Cytidine triphosphate + PA(a-13:0/a-15:0) => Pyrophosphate + CDP-DG(a-13:0/a-15:0); catalyst: Phosphatidate cytidylyltransferase 2
5. CDP-DG(a-13:0/a-15:0) + Glycerol 3-phosphate => PGP(a-13:0/a-15:0) + Cytidine monophosphate; catalyst: CDP-diacylglycerol--glycerol-3-phosphate 3-phosphatidyltransferase, mitochondrial

Proteins:
Glycerol-3-phosphate dehydrogenase [NAD(+)], cytoplasmic (Gpd1, P13707); Glycerol-3-phosphate dehydrogenase [NAD(+)], cytoplasmic (Gpd1, Q5DTS5); 1-Acyl-sn-glycerol-3-phosphate acyltransferase epsilon (Agpat5, Q9D1E8); 1-acyl-sn-glycerol-3-phosphate acyltransferase epsilon (Agpat5, Q8CGN6); Phosphatidate cytidylyltransferase 2 (Cds2, Q99L43); Phosphatidate cytidylyltransferase 2 (Cds2, Q6NSU1); CDP-diacylglycerol--glycerol-3-phosphate 3-phosphatidyltransferase, mitochondrial (Pgs1, Q8BHF7); CDP-diacylglycerol--glycerol-3-phosphate 3-phosphatidyltransferase, mitochondrial (Pgs1, Q8R4R7); Phosphatidylglycerophosphatase and protein-tyrosine phosphatase 1 (Ptpmt1, Q66GT5); Phosphatidylglycerophosphatase and protein-tyrosine phosphatase 1 (Ptpmt1, Q9D622); Glycerol-3-phosphate acyltransferase; Cardiolipin synthase

Genes in the diagram:
Gpam, Crls1

Metabolites:
Anteisopentadecanoyl-CoA; Anteisotridecanoyl-CoA; CDP-DG(a-13:0/a-15:0); Coenzyme A; Cytidine monophosphate; Cytidine triphosphate; Dihydroxyacetone phosphate; Glycerol 3-phosphate; Hydrogen Ion; LysoPA(a-13:0/0:0); NAD; NADH; PA(a-13:0/a-15:0); PG(16:0/16:0); PGP(a-13:0/a-15:0); Phosphate; Pyrophosphate; Water

Description:
Cardiolipin (CL) is an important component of the inner mitochondrial membrane where it constitutes about 20% of the total lipid composition. It is essential for the optimal function of numerous enzymes that are involved in mitochondrial energy metabolism (Wikipedia). Cardiolipin biosynthesis occurs mainly in the mitochondria, but there also exists an alternative synthesis route for CDP-diacylglycerol that takes place in the endoplasmic reticulum. This second route may supplement this pathway. All membrane-localized enzymes are coloured dark green in the image. First, dihydroxyacetone phosphate (or glycerone phosphate) from glycolysis is used by the cytosolic enzyme glycerol-3-phosphate dehydrogenase [NAD(+)] to synthesize sn-glycerol 3-phosphate. Second, the mitochondrial outer membrane enzyme glycerol-3-phosphate acyltransferase esterifies an acyl-group to the sn-1 position of sn-glycerol 3-phosphate to form 1-acyl-sn-glycerol 3-phosphate (lysophosphatidic acid or LPA). Third, the enzyme 1-acyl-sn-glycerol-3-phosphate acyltransferase converts LPA into phosphatidic acid (PA or 1,2-diacyl-sn-glycerol 3-phosphate) by esterifying an acyl-group to the sn-2 position of the glycerol backbone. PA is then transferred to the inner mitochondrial membrane to continue cardiolipin synthesis. Fourth, magnesium-dependent phosphatidate cytidylyltransferase catalyzes the conversion of PA into CDP-diacylglycerol. Fifth, CDP-diacylglycerol--glycerol-3-phosphate 3-phosphatidyltransferase synthesizes phosphatidylglycerophosphate (PGP). Sixth, phosphatidylglycerophosphatase and protein-tyrosine phosphatase dephosphorylates PGP to form phosphatidylglycerol (PG). Last, cardiolipin synthase catalyzes the synthesis of cardiolipin by transferring a phosphatidyl group from a second CDP-diacylglycerol to PG. It requires a divalent metal cation cofactor.

References:
PMID 3027100, PMID 3755721, PMID 3015943, PMID 1721057, PMID 16682971, PMID 16141072